One subsystem of AGORA2 Escherichia coli O157 H7 EDL933, a genome-scale metabolic model of Escherichia coli O157 H7 EDL933, version 2.01: 8 reactions and 12 genes.

1. 2-Dehydro-3-deoxy-L-arabinonate hydro-lyase, EC 4.2.1.43
   2-Dehydro-3-deoxy-L-pentonate → 2,5-Dioxopentanoate + H2O  (cytosol)
   Genes: Z_RS15010 or WP_000169624.1 or Z_RS15105 or WP_000048190.1
   MetaNetX MNXR7131

2. L-ascorbate 6-phosphate lactonase, EC 3.1.1.-
   L-ascorbate-6-phosphate + H2O → 3-keto-L-gulonate-6-phosphate + H+  (cytosol)
   Genes: Z_RS27155
   MetaNetX MNXR68413

3. galactarate dehydratase, EC 4.2.1.42
   D-Galactarate → 5-Dehydro-4-deoxy-D-glucarate + H2O  (cytosol)
   Genes: Z_RS21080 or (Z_RS24910 or WP_001226618.1)
   MetaNetX MNXR2498

4. 5-dehydro-4-deoxyglucarate aldolase, EC 4.1.2.20
   5-Dehydro-4-deoxy-D-glucarate → 2-Hydroxy-3-oxopropanoate + Pyruvate  (cytosol)
   Genes: Z_RS21070
   MetaNetX MNXR2674

5. 2-dehydro-3-deoxyglucarate aldolase (EC 4.1.2.20)
   2-Hydroxy-3-oxopropanoate + Pyruvate ⇌ 2-Dehydro-3-deoxy-D-glucarate  (cytosol)
   Genes: Z_RS21070
   MetaNetX MNXR6097

6. glucarate dehydratase, EC 4.2.1.40
   D-glucarate(2-) → 5-Dehydro-4-deoxy-D-glucarate + H2O  (cytosol)
   Genes: Z_RS19190 or WP_000098251.1
   MetaNetX MNXR2675

7. D-glucarate hydro-lyase, EC 4.2.1.40
   D-glucarate(2-) → 2-Dehydro-3-deoxy-D-glucarate + H2O  (cytosol)
   Genes: Z_RS19190 or WP_000098251.1
   MetaNetX MNXR17798

8. L-Gulono-1,4-lactone lactonohydrolase
   L-gulono-1,4-lactone + H2O ⇌ L-gulonate + H+  (cytosol)
   Genes: WP_000635546.1

Subsystem: Ascorbate and aldarate metabolism